Propanoate metabolism in an organism or community that the file does not name
Subsystem of iMF721 4 April 2014 (combogenomics/SyntheticMicrobialLoop), a genome-scale metabolic model of an organism or community that the file does not name. It holds 8 reactions and 9 genes.
The model file names no subsystems; reactions are grouped by the subsystem or pathway that their identifiers have in BiGG, VMH, KEGG or MetaCyc, so a group may be only a fragment of its pathway.

reaction | equation | compartment | EC | gene rule | PMID
(2S,3R)-3-Hydroxybutane-1,2,3-tricarboxylate hydro-lyase | Methylisocitrate <-> H2O + cis-2-Methylaconitate | cytosol | 4.2.1.99 | PSHAa0159 | -
2-Hydroxybutane-1,2,3-tricarboxylate hydro-lyase | 2-Methylcitrate <-> H2O + cis-2-Methylaconitate | cytosol | 4.2.1.79 | (PSHAa1773) or (PSHAa1765) | -
Propanoate:CoA ligase (AMP-forming) | ATP + H+ + Propionate -> PPi + Propionyladenylate | cytosol | 6.2.1.1 | PSHAa0698 | -
Propinol adenylate:CoA ligase (AMP-forming) | CoA + Propionyladenylate -> AMP + Propionyl-CoA | cytosol | 6.2.1.1 | PSHAa0698 | -
Propanoate:CoA ligase (ADP-forming) | ATP + CoA + Propionate <-> ADP + Phosphate_HO4P + Propionyl-CoA | cytosol | 6.2.1.13 | PSHAa0698 and PSHAa2444 | -
2-Methylcitrate oxaloacetate-lyase | H2O + Oxaloacetate + Propionyl-CoA -> CoA + H+ + 2-Methylcitrate | cytosol | 4.1.3.31 | PSHAa1774 | -
(2S,3R)-3-Hydroxybutane-1,2,3-tricarboxylate pyruvate-lyase | Methylisocitrate <-> Pyruvate + Succinate | cytosol | 4.1.3.30 | PSHAa1775 | -
Glycerone-phosphate phospho-lyase | Glycerone-phosphate -> Phosphate_HO4P + H+ + 2-Oxopropanal | cytosol | 4.2.3.3 | (PSHAb0333) or (PSHAa2175) | -

Genes: PSHAa0159, PSHAa0698, PSHAa1775, PSHAb0333, PSHAa2175, PSHAa2444, PSHAa1773, PSHAa1765, PSHAa1774